One subsystem of Model Exported from COBRA Toolbox (emilpaulitz/PCM), a genome-scale metabolic model of an organism or community that the file does not name: 5 reactions and 6 genes.

reaction | equation | compartment | EC | gene rule | PMID
rxn07456 | 2 Adenosine 5-triphosphate + Ammonia + Bicarbonate -> 2 Adenosine 5-diphosphate + Orthophosphate + 2 H+, proton + Carbamoyl phosphate | chloroplast | 6.3.5.5 | ATJea_1G36610 or ATJea_3G36750 | -
2-(Nomega-L-arginino)succinate arginine-lyase (fumarate-forming) | N-(L-Arginino)succinate <-> L-Arginine + 2 H+, proton + Fumarate | chloroplast | 4.3.2.1 | ATJea_5G19300 | -
L-arginine amidinohydrolase | H2O, water + L-Arginine <-> L-Ornithine + Urea | chloroplast | 3.5.3.1 | At4g08870 | -
Carbamoyl-phosphate:L-ornithine carbamoyltransferase | L-Ornithine + Carbamoyl phosphate <-> Orthophosphate + L-Citrulline | chloroplast | 2.1.3.3 | ATJea_1G67630 | -
L-Citrulline:L-aspartate ligase (AMP-forming) | Adenosine 5-triphosphate + Aspartate + L-Citrulline -> Diphosphate, Pyrophosphate + Adenosine 5-monophosphate + N-(L-Arginino)succinate | chloroplast | 6.3.4.5 | ATJea_4G31660 | -

Genes: ATJea_5G19300, ATJea_1G67630, ATJea_4G31660, ATJea_1G36610, ATJea_3G36750, At4g08870

Subsystem: MetaCyc:urea cycle